hydrogen production VI in an organism or community that the file does not name
Subsystem of GCA_036503815.1 (dienerlab/2026_strain_course), a genome-scale metabolic model of an organism or community that the file does not name. It holds 5 reactions and 9 genes.

1. hydrogen:ferredoxin oxidoreductase (rxn05759_c0), EC 1.12.7.2
   2 H+ + 2 Reducedferredoxin → 2 Oxidizedferredoxin + H2  (cytosol)
   Genes: AP027764_1_1065 and (AP027764_1_1066 or AP027764_1_1332) and (AP027764_1_1067 or AP027764_1_1331 or AP027764_1_1508) and AP027764_1_1069 and (AP027764_1_1070 or AP027764_1_1325)

2. ferredoxin hydrogenase (chemiosmosis) (rxn90057_c0), EC 1.12.7.2
   4 H+ [cytosol] + 2 Reducedferredoxin [cytosol] ⇌ 2 H+ [extracellular space] + 2 Oxidizedferredoxin [cytosol] + H2 [cytosol]
   Genes: AP027764_1_1065 and (AP027764_1_1066 or AP027764_1_1332) and (AP027764_1_1067 or AP027764_1_1331 or AP027764_1_1508) and AP027764_1_1069 and (AP027764_1_1070 or AP027764_1_1325)

3. hydrogenase (ubiquinone-8: 2 protons) (periplasm) (rxn08734_c0), EC 1.12.7.2
   2 H+ [cytosol] + H2 [cytosol] + Ubiquinone-8 [cytosol] → 2 H+ [extracellular space] + Ubiquinol-8 [cytosol]
   Genes: AP027764_1_1065 and (AP027764_1_1066 or AP027764_1_1332) and (AP027764_1_1067 or AP027764_1_1331 or AP027764_1_1508) and AP027764_1_1069 and (AP027764_1_1070 or AP027764_1_1325)

4. Hydrogenase (menaquinone8: 2 protons) (periplasm) (rxn08735_c0), EC 1.12.7.2
   2 H+ [cytosol] + H2 [cytosol] + Menaquinone 8 [cytosol] → 2 H+ [extracellular space] + Menaquinol 8 [cytosol]
   Genes: AP027764_1_1065 and (AP027764_1_1066 or AP027764_1_1332) and (AP027764_1_1067 or AP027764_1_1331 or AP027764_1_1508) and AP027764_1_1069 and (AP027764_1_1070 or AP027764_1_1325)

5. Hydrogenase (Demethylmenaquinone-8: 2 protons) (periplasm) (rxn08736_c0), EC 1.12.7.2
   2 H+ [cytosol] + H2 [cytosol] + 2-Demethylmenaquinone 8 [cytosol] → 2 H+ [extracellular space] + 2-Demethylmenaquinol 8 [cytosol]
   Genes: AP027764_1_1065 and (AP027764_1_1066 or AP027764_1_1332) and (AP027764_1_1067 or AP027764_1_1331 or AP027764_1_1508) and AP027764_1_1069 and (AP027764_1_1070 or AP027764_1_1325)